Cysteine and methionine metabolism - Prochlorococcus marinus subsp. marinus CCMP1375
KEGG pathway pma00270
Organism: Prochlorococcus marinus subsp. marinus CCMP1375 (Prokaryotes > Bacteria > Cyanobacteriota > Prochlorococcus)
Genes are placed on KEGG's reference pathway by orthology. The organism may not use every step.
Class: Metabolism > Amino acid metabolism

Cysteine biosynthesis, serine => cysteine (module M00021, complete in this genome):
1) L-Serine <=> O-Acetyl-L-serine. L-Serine + Acetyl-CoA <=> O-Acetyl-L-serine + CoA (R00586, EC 2.3.1.30). Catalysed by serine O-acetyltransferase: cysE (Pro_1800).
2) O-Acetyl-L-serine + Hydrogen sulfide => L-Cysteine. O-Acetyl-L-serine + Hydrogen sulfide <=> L-Cysteine + Acetate (R00897, EC 2.5.1.47). Catalysed by cysteine synthase: cysK (Pro_0143), cysK (Pro_0403).

Methionine biosynthesis, aspartate => homoserine => methionine (module M00017, partly present):
1) L-Aspartate => 4-Phospho-L-aspartate. ATP + L-Aspartate <=> ADP + 4-Phospho-L-aspartate (R00480, EC 2.7.2.4). Catalysed by aspartate kinase: lysC (Pro_1808).
2) 4-Phospho-L-aspartate => L-Aspartate 4-semialdehyde. L-Aspartate 4-semialdehyde + Orthophosphate + NADP+ <=> 4-Phospho-L-aspartate + NADPH + H+ (R02291, EC 1.2.1.11). Catalysed by aspartate-semialdehyde dehydrogenase: asd (Pro_1814).
3) L-Aspartate 4-semialdehyde <=> L-Homoserine. L-Homoserine + NAD+ <=> L-Aspartate 4-semialdehyde + NADH + H+ (R01773, EC 1.1.1.3). Catalysed by homoserine dehydrogenase: thrA (Pro_1150). Alternatively: L-Homoserine + NADP+ <=> L-Aspartate 4-semialdehyde + NADPH + H+ (R01775, EC 1.1.1.3). Catalysed by homoserine dehydrogenase: thrA.
4) L-Homoserine <=> O-Succinyl-L-homoserine. Succinyl-CoA + L-Homoserine <=> CoA + O-Succinyl-L-homoserine (R01777, EC 2.3.1.46). Catalysed by homoserine O-succinyltransferase/O-acetyltransferase: metA (Pro_0801).
5) O-Succinyl-L-homoserine => L-Cystathionine. O-Succinyl-L-homoserine + L-Cysteine <=> L-Cystathionine + Succinate (R03260, EC 2.5.1.48). Catalysed by cystathionine gamma-synthase: metC_metB (Pro_0404), metC_metB (Pro_0405).
6) From the product of step 3: L-Homoserine => O-Phospho-L-homoserine. ATP + L-Homoserine <=> ADP + O-Phospho-L-homoserine (R01771, EC 2.7.1.39). Catalysed by homoserine kinase: thrB (Pro_1066).
7) O-Phospho-L-homoserine => L-Cystathionine. Reaction R13363. No gene is listed for this step.
8) L-Cystathionine => L-Homocysteine. Reaction R01286. No gene is listed for this step.
9) L-Homocysteine => L-Methionine. 5-Methyltetrahydrofolate + L-Homocysteine <=> Tetrahydrofolate + L-Methionine (R00946, EC 2.1.1.13). Catalysed by 5-methyltetrahydrofolate--homocysteine methyltransferase: metH (Pro_0959).

Methionine degradation (module M00035, partly present):
1) L-Methionine => S-Adenosyl-L-methionine. Orthophosphate + Diphosphate + S-Adenosyl-L-methionine <=> ATP + L-Methionine + H2O (R00177, EC 2.5.1.6). Catalysed by S-adenosylmethionine synthetase: metK (Pro_0349).
2) S-Adenosyl-L-methionine => S-Adenosyl-L-homocysteine. Reaction R04858. No gene is listed for this step.
3) S-Adenosyl-L-homocysteine => L-Homocysteine. S-Adenosyl-L-homocysteine + H2O <=> Adenosine + L-Homocysteine (R00192, EC 3.13.2.1). Catalysed by adenosylhomocysteinase: SAM1 (Pro_1786).
4) L-Serine + L-Homocysteine => L-Cystathionine. Reaction R01290. No gene is listed for this step.

Further reactions:
- S-Adenosyl-L-methionine => S-Adenosylmethioninamine. S-Adenosyl-L-methionine + H+ <=> S-Adenosylmethioninamine + CO2 (R00178, EC 4.1.1.50). Catalysed by S-adenosylmethionine decarboxylase: speD (Pro_1727).
- S-Adenosylmethioninamine => 5'-Methylthioadenosine. S-Adenosylmethioninamine + Putrescine <=> 5'-Methylthioadenosine + Spermidine (R01920, EC 2.5.1.16). Catalysed by spermidine synthase: speE (Pro_1848).
- 5'-Methylthioadenosine => S-Methyl-5-thio-D-ribose 1-phosphate. 5'-Methylthioadenosine + Orthophosphate <=> Adenine + S-Methyl-5-thio-D-ribose 1-phosphate (R01402, EC 2.4.2.28). Catalysed by 5'-methylthioadenosine phosphorylase: pnp (Pro_0332); purine-nucleoside/S-methyl-5'-thioadenosine phosphorylase / adenosine deaminase: Pro_0528.
- Methanethiol => L-Methionine. O-Acetyl-L-homoserine + Methanethiol <=> L-Methionine + Acetate (R00651, EC 2.5.1.49). Catalysed by O-acetylhomoserine (thiol)-lyase: MET17 (Pro_0800).
- L-Homoserine => O-Acetyl-L-homoserine. Acetyl-CoA + L-Homoserine <=> CoA + O-Acetyl-L-homoserine (R01776, EC 2.3.1.31). Catalysed by homoserine O-succinyltransferase/O-acetyltransferase: metA.
- O-Acetyl-L-homoserine => L-Homocysteine. O-Acetyl-L-homoserine + Hydrogen sulfide <=> L-Homocysteine + Acetate (R01287, EC 2.5.1.49). Catalysed by O-acetylhomoserine (thiol)-lyase: MET17.
- O-Acetyl-L-homoserine => L-Homocysteine. O-Acetyl-L-homoserine + Thiosulfate + Thioredoxin + H+ <=> L-Homocysteine + Sulfite + Thioredoxin disulfide + Acetate (R02026). Catalysed by cystathionine gamma-synthase: metC_metB; O-acetylhomoserine (thiol)-lyase: MET17.
- O-Acetyl-L-homoserine => L-Cystathionine. O-Acetyl-L-homoserine + L-Cysteine <=> L-Cystathionine + Acetate (R03217, EC 2.5.1.48). Catalysed by cystathionine gamma-synthase: metC_metB.
- O-Succinyl-L-homoserine => 2-Oxobutanoate. O-Succinyl-L-homoserine + H2O <=> 2-Oxobutanoate + Succinate + Ammonia (R00999, EC 2.5.1.48). Catalysed by cystathionine gamma-synthase: metC_metB.
- 2-Oxobutanoate <=> (S)-2-Aminobutanoate. (S)-2-Aminobutanoate + 2-Oxoglutarate <=> 2-Oxobutanoate + L-Glutamate (R10991, EC 2.6.1.42). Catalysed by branched-chain amino acid aminotransferase: ilvE (Pro_0958).
- O-Succinyl-L-homoserine => L-Homocysteine. O-Succinyl-L-homoserine + Hydrogen sulfide <=> L-Homocysteine + Succinate (R01288, EC 2.5.1.48). Catalysed by cystathionine gamma-synthase: metC_metB.
- 3-Sulfino-L-alanine => 3-Sulfinylpyruvate. 3-Sulfino-L-alanine + 2-Oxoglutarate <=> 3-Sulfinylpyruvate + L-Glutamate (R02619, EC 2.6.1.1). Catalysed by aspartate aminotransferase: Pro_1018.
- L-Cysteine <=> Mercaptopyruvate. L-Cysteine + 2-Oxoglutarate <=> Mercaptopyruvate + Glutamate (R00896, EC 2.6.1.1). Catalysed by aspartate aminotransferase: Pro_1018.
- L-Cysteate <=> 3-Sulfopyruvate. L-Cysteate + 2-Oxoglutarate <=> 3-Sulfopyruvate + L-Glutamate (R02433, EC 2.6.1.1). Catalysed by aspartate aminotransferase: Pro_1018.
- 3-Phosphonooxypyruvate <=> 3-Phospho-D-glycerate. 3-Phospho-D-glycerate + NAD+ <=> 3-Phosphonooxypyruvate + NADH + H+ (R01513, EC 1.1.1.95). Catalysed by D-3-phosphoglycerate dehydrogenase / 2-oxoglutarate reductase: serA (Pro_1436).
- O-Phospho-L-serine => L-Cysteine. O-Phospho-L-serine + Hydrogen sulfide <=> L-Cysteine + Orthophosphate (R07274, EC 2.5.1.47). Catalysed by cysteine synthase: cysK.

Modules complete in this genome:
- Cysteine biosynthesis, serine => cysteine (M00021)
